Carnobacterium_maltaromaticum_A39_bc83__testmultiplegenomes.RAST.fbamodel (TheMEMOLab/SalmonMicrobialGenomeAtlas_SMGA): Galactose metabolism
Organism: Carnobacterium maltaromaticum
7 reactions and 32 genes.
The model file names no subsystems; reactions are grouped by the subsystem or pathway that their identifiers have in BiGG, VMH, KEGG or MetaCyc, so a group may be only a fragment of its pathway.

- ATP + D-Tagatose 6-phosphate ⇌ ADP + H+ + D-Tagatose 1,6-biphosphate in the cytosol_0. ATP:D-tagatose-6-phosphate 1-phosphotransferase (EC 2.7.1.11, 2.7.1.144, 2.7.1.56), encoded by (Carnobacterium_maltaromaticum_A39_bc83__testmultiplegenomes.RAST.CDS.1740 or Carnobacterium_maltaromaticum_A39_bc83__testmultiplegenomes.RAST.CDS.1741) or (Carnobacterium_maltaromaticum_A39_bc83__testmultiplegenomes.RAST.CDS.139 or Carnobacterium_maltaromaticum_A39_bc83__testmultiplegenomes.RAST.CDS.2741).
- D-Tagatose 1,6-biphosphate ⇌ Glycerone-phosphate + Glyceraldehyde3-phosphate in the cytosol_0. D tagatose 1 6 bisphosphate D glyceraldehyde 3 phosphate lyase glycerone phosphate forming (EC 4.1.2.40), encoded by Carnobacterium_maltaromaticum_A39_bc83__testmultiplegenomes.RAST.CDS.948 or Carnobacterium_maltaromaticum_A39_bc83__testmultiplegenomes.RAST.CDS.947 or Carnobacterium_maltaromaticum_A39_bc83__testmultiplegenomes.RAST.CDS.2740.
- UDP-glucose ⇌ UDP-galactose in the cytosol_0. UDPglucose 4-epimerase (EC 5.1.3.2), encoded by Carnobacterium_maltaromaticum_A39_bc83__testmultiplegenomes.RAST.CDS.16 or Carnobacterium_maltaromaticum_A39_bc83__testmultiplegenomes.RAST.CDS.3437 or Carnobacterium_maltaromaticum_A39_bc83__testmultiplegenomes.RAST.CDS.3082.
- UDP-galactose ⇌ UDP-D-galacto-1,4-furanose in the cytosol_0. UDP-D-galactopyranose furanomutase (EC 5.4.99.9), encoded by Carnobacterium_maltaromaticum_A39_bc83__testmultiplegenomes.RAST.CDS.3847.
- H2O + Sucrose → D-Glucose + D-Fructose in the cytosol_0. sucrose glucohydrolase (EC 3.2.1.10, 3.2.1.20, 3.2.1.48), encoded by Carnobacterium_maltaromaticum_A39_bc83__testmultiplegenomes.RAST.CDS.581 or Carnobacterium_maltaromaticum_A39_bc83__testmultiplegenomes.RAST.CDS.580.
- Dulcose + Protein N-pros-phosphohistidine ⇌ Galactitol 1-phosphate + Protein histidine in the cytosol_0. Protein-N(pai)-phosphohistidine:sugar N(pai)-phosphotransferase (EC 2.7.1.69), encoded by Carnobacterium_maltaromaticum_A39_bc83__testmultiplegenomes.RAST.CDS.142 or Carnobacterium_maltaromaticum_A39_bc83__testmultiplegenomes.RAST.CDS.143 or (Carnobacterium_maltaromaticum_A39_bc83__testmultiplegenomes.RAST.CDS.3497 or Carnobacterium_maltaromaticum_A39_bc83__testmultiplegenomes.RAST.CDS.3496 or Carnobacterium_maltaromaticum_A39_bc83__testmultiplegenomes.RAST.CDS.3498 or Carnobacterium_maltaromaticum_A39_bc83__testmultiplegenomes.RAST.CDS.3499) or (Carnobacterium_maltaromaticum_A39_bc83__testmultiplegenomes.RAST.CDS.3500 or Carnobacterium_maltaromaticum_A39_bc83__testmultiplegenomes.RAST.CDS.757 or Carnobacterium_maltaromaticum_A39_bc83__testmultiplegenomes.RAST.CDS.279) or (Carnobacterium_maltaromaticum_A39_bc83__testmultiplegenomes.RAST.CDS.89 or Carnobacterium_maltaromaticum_A39_bc83__testmultiplegenomes.RAST.CDS.278 or Carnobacterium_maltaromaticum_A39_bc83__testmultiplegenomes.RAST.CDS.856 or Carnobacterium_maltaromaticum_A39_bc83__testmultiplegenomes.RAST.CDS.3501).
- H2O + N-Acetyl-D-galactosamine 6-phosphate ⇌ Acetate + D-Galactosamine 6-phosphate in the cytosol_0. N-Acetyl-D-galactosamine 6-phosphate amidohydrolase (EC 3.5.1.25), encoded by (Carnobacterium_maltaromaticum_A39_bc83__testmultiplegenomes.RAST.CDS.3050 or Carnobacterium_maltaromaticum_A39_bc83__testmultiplegenomes.RAST.CDS.463 or Carnobacterium_maltaromaticum_A39_bc83__testmultiplegenomes.RAST.CDS.464 or Carnobacterium_maltaromaticum_A39_bc83__testmultiplegenomes.RAST.CDS.465) or (Carnobacterium_maltaromaticum_A39_bc83__testmultiplegenomes.RAST.CDS.2743 or Carnobacterium_maltaromaticum_A39_bc83__testmultiplegenomes.RAST.CDS.2742).

Genes: Carnobacterium_maltaromaticum_A39_bc83__testmultiplegenomes.RAST.CDS.1740, Carnobacterium_maltaromaticum_A39_bc83__testmultiplegenomes.RAST.CDS.1741, Carnobacterium_maltaromaticum_A39_bc83__testmultiplegenomes.RAST.CDS.139, Carnobacterium_maltaromaticum_A39_bc83__testmultiplegenomes.RAST.CDS.2741, Carnobacterium_maltaromaticum_A39_bc83__testmultiplegenomes.RAST.CDS.16, Carnobacterium_maltaromaticum_A39_bc83__testmultiplegenomes.RAST.CDS.3437, Carnobacterium_maltaromaticum_A39_bc83__testmultiplegenomes.RAST.CDS.3082, Carnobacterium_maltaromaticum_A39_bc83__testmultiplegenomes.RAST.CDS.948, Carnobacterium_maltaromaticum_A39_bc83__testmultiplegenomes.RAST.CDS.947, Carnobacterium_maltaromaticum_A39_bc83__testmultiplegenomes.RAST.CDS.2740, Carnobacterium_maltaromaticum_A39_bc83__testmultiplegenomes.RAST.CDS.581, Carnobacterium_maltaromaticum_A39_bc83__testmultiplegenomes.RAST.CDS.580, Carnobacterium_maltaromaticum_A39_bc83__testmultiplegenomes.RAST.CDS.3847, Carnobacterium_maltaromaticum_A39_bc83__testmultiplegenomes.RAST.CDS.142, Carnobacterium_maltaromaticum_A39_bc83__testmultiplegenomes.RAST.CDS.143, Carnobacterium_maltaromaticum_A39_bc83__testmultiplegenomes.RAST.CDS.3497, Carnobacterium_maltaromaticum_A39_bc83__testmultiplegenomes.RAST.CDS.3496, Carnobacterium_maltaromaticum_A39_bc83__testmultiplegenomes.RAST.CDS.3498, Carnobacterium_maltaromaticum_A39_bc83__testmultiplegenomes.RAST.CDS.3499, Carnobacterium_maltaromaticum_A39_bc83__testmultiplegenomes.RAST.CDS.3500, Carnobacterium_maltaromaticum_A39_bc83__testmultiplegenomes.RAST.CDS.757, Carnobacterium_maltaromaticum_A39_bc83__testmultiplegenomes.RAST.CDS.279, Carnobacterium_maltaromaticum_A39_bc83__testmultiplegenomes.RAST.CDS.89, Carnobacterium_maltaromaticum_A39_bc83__testmultiplegenomes.RAST.CDS.278, Carnobacterium_maltaromaticum_A39_bc83__testmultiplegenomes.RAST.CDS.856, Carnobacterium_maltaromaticum_A39_bc83__testmultiplegenomes.RAST.CDS.3501, Carnobacterium_maltaromaticum_A39_bc83__testmultiplegenomes.RAST.CDS.3050, Carnobacterium_maltaromaticum_A39_bc83__testmultiplegenomes.RAST.CDS.463, Carnobacterium_maltaromaticum_A39_bc83__testmultiplegenomes.RAST.CDS.464, Carnobacterium_maltaromaticum_A39_bc83__testmultiplegenomes.RAST.CDS.465, Carnobacterium_maltaromaticum_A39_bc83__testmultiplegenomes.RAST.CDS.2743, Carnobacterium_maltaromaticum_A39_bc83__testmultiplegenomes.RAST.CDS.2742